Inner Membrane in an organism or community that the file does not name
Subsystem of iEcHS_1320 (pascalaldo/bigg_models_data), a genome-scale metabolic model of an organism or community that the file does not name. It holds 6 reactions and 1 gene.

reaction | equation | compartment | EC | gene rule | PMID
S-methylmethionine permease (periplasm) | S-Methyl-L-methionine [periplasm] + H+ [periplasm] => S-Methyl-L-methionine [cytosol] + H+ [cytosol] | several | - | - | -
D-allose transport via ABC system (periplasm) | ATP [cytosol] + D-Allose [periplasm] + H2O [cytosol] => Phosphate [cytosol] + ADP [cytosol] + D-Allose [cytosol] + H+ [cytosol] | several | - | - | -
Xanthosine transport via proton symport (periplasm) | Xanthosine [periplasm] + H+ [periplasm] <=> Xanthosine [cytosol] + H+ [cytosol] | several | - | - | -
uridine transport in via proton symport; reversible (periplasm) | Uridine [periplasm] + H+ [periplasm] <=> Uridine [cytosol] + H+ [cytosol] | several | - | - | -
Indole transport via proton symport; irreversible (periplasm) | Indole [cytosol] + H+ [cytosol] => Indole [periplasm] + H+ [periplasm] | several | - | EcHS_A0539 | -
cytidine transport in via proton symport; reversible (periplasm) | Cytidine [periplasm] + H+ [periplasm] <=> H+ [cytosol] + Cytidine [cytosol] | several | - | - | -